One subsystem of SRR9205688.asm1 (Gibbons-Lab/2021_microbiome_course_data), a genome-scale metabolic model of an organism or community that the file does not name: 4 reactions and 2 genes.
The model file names no subsystems; reactions are grouped by the subsystem or pathway that their identifiers have in BiGG, VMH, KEGG or MetaCyc, so a group may be only a fragment of its pathway.

reaction | equation | compartment | EC | gene rule | PMID
Alpha-glucuronidase, de-branching xylan | H2O + Xylan (4 backbone units, 1 glcur side chain) <-> D-Glucuronate + Xylotetraose | cytosol | - | - | -
Exo-xylosidase | 3 H2O + Xylotetraose <-> 4 D-Xylose | cytosol | - | k141_23_255 or k141_67_69 | -
Exo-xylosidase | 2 H2O + Xylotriose <-> 3 D-Xylose | cytosol | - | k141_23_255 or k141_67_69 | -
Exo-xylosidase | H2O + Xylobiose <-> 2 D-Xylose | cytosol | - | k141_23_255 or k141_67_69 | -

Subsystem: Xylan Metabolism